Model Exported from COBRA Toolbox (hongzhonglu/yeast_GEM_multi_omics_analysis): Transport [c, n]
Organism: Saccharomyces cerevisiae S288C
49 reactions.

reaction | equation | compartment | EC | gene rule | PMID
r_1560: 1D-myo-inositol 1,3,4,5,6-pentakisphosphate diffusion | myo-inositol 1,3,4,5,6-pentakisphosphate (s_1156) ⇌ myo-inositol 1,3,4,5,6-pentakisphosphate (s_1157) | cytoplasm | - | - | -
r_1587: 2-oxoglutarate transport | 2-oxoglutarate (s_0180) ⇌ 2-oxoglutarate (s_0183) | cytoplasm | - | - | -
r_1635: acetate transport | acetate (s_0362) ⇌ acetate (s_0366) | cytoplasm | - | - | -
r_1637: acetyl-CoA transport | acetyl-CoA (s_0373) ⇌ acetyl-CoA (s_0377) | cytoplasm | - | - | -
r_1644: ADP transport | ADP (s_0394) ⇌ ADP (s_0398) | cytoplasm | - | - | -
r_1656: AMP transport | AMP (s_0425) ⇌ AMP (s_0423) | cytoplasm | - | - | -
r_1660: ATP diffusion | ATP (s_0434) ⇌ ATP (s_0438) | cytoplasm | - | - | -
r_1669: bicarbonate transport | bicarbonate (s_0445) ⇌ bicarbonate (s_0448) | cytoplasm | - | - | -
r_1675: CDP transport | CDP (s_0467) ⇌ CDP (s_0468) | cytoplasm | - | - | -
r_1694: CO2 transport | CO2 (s_0461) ⇌ CO2 (s_0456) | cytoplasm | - | - | -
r_1699: coenzyme A transport | CoA (s_0529) ⇌ CoA (s_0533) | cytoplasm | - | - | -
r_1720: dADP transport | dADP (s_0582) ⇌ dADP (s_0583) | cytoplasm | - | - | -
r_1721: dCDP transport | dCDP (s_0587) ⇌ dCDP (s_0588) | cytoplasm | - | - | -
r_1726: deamino-NAD+ diffusion | deamido-NAD(+) (s_0591) ⇌ deamido-NAD(+) (s_0593) | cytoplasm | - | - | -
r_1737: dGDP transport | dGDP (s_0613) ⇌ dGDP (s_0614) | cytoplasm | - | - | -
r_1751: dUDP diffusion | dUDP (s_0652) ⇌ dUDP (s_0653) | cytoplasm | - | - | -
r_1752: dUMP transport | dUMP (s_0654) ⇌ dUMP (s_0655) | cytoplasm | - | - | -
r_1802: GDP transport | GDP (s_0739) ⇌ GDP (s_0742) | cytoplasm | - | - | -
r_1829: H+ diffusion | H+ (s_0794) ⇌ H+ (s_0800) | cytoplasm | - | - | -
r_1839: hydrogen peroxide transport | hydrogen peroxide (s_0837) ⇌ hydrogen peroxide (s_0839) | cytoplasm | - | - | -
r_1849: inositol hexakisphosphate transport | myo-inositol hexakisphosphate (s_1158) ⇌ myo-inositol hexakisphosphate (s_1159) | cytoplasm | - | - | -
r_1890: L-glutamate transport | L-glutamate (s_0991) ⇌ L-glutamate (s_0994) | cytoplasm | - | - | -
r_1892: L-glutamine transport | L-glutamine (s_0999) ⇌ L-glutamine (s_1001) | cytoplasm | - | - | -
r_1966: nicotinamide diffusion | nicotinamide (s_1216) ⇌ nicotinamide (s_1217) | cytoplasm | - | - | -
r_1970: NMN transport | NMN (s_1224) ⇌ NMN (s_1227) | cytoplasm | - | - | -
r_2089: UMP transport | UMP (s_1545) ⇌ UMP (s_1548) | cytoplasm | - | - | -
r_2097: water diffusion | H2O (s_0803) ⇌ H2O (s_0808) | cytoplasm | - | - | -
r_3632: 1-phosphatidyl-1D-myo-inositol 4,5-bisphosphate (1-16:0, 2-16:1) transport, nucleus-cytoplasm | 1-phosphatidyl-1D-myo-inositol 4,5-bisphosphate (1-16:0, 2-16:1) (s_3400) ⇌ 1-phosphatidyl-1D-myo-inositol 4,5-bisphosphate (1-16:0, 2-16:1) (s_3496) | cytoplasm | - | - | -
r_3633: 1-phosphatidyl-1D-myo-inositol 4,5-bisphosphate (1-16:1, 2-16:1) transport, nucleus-cytoplasm | 1-phosphatidyl-1D-myo-inositol 4,5-bisphosphate (1-16:1, 2-16:1) (s_3401) ⇌ 1-phosphatidyl-1D-myo-inositol 4,5-bisphosphate (1-16:1, 2-16:1) (s_3499) | cytoplasm | - | - | -
r_3634: 1-phosphatidyl-1D-myo-inositol 4,5-bisphosphate (1-18:0, 2-16:1) transport, nucleus-cytoplasm | 1-phosphatidyl-1D-myo-inositol 4,5-bisphosphate (1-18:0, 2-16:1) (s_3402) ⇌ 1-phosphatidyl-1D-myo-inositol 4,5-bisphosphate (1-18:0, 2-16:1) (s_3501) | cytoplasm | - | - | -
r_3635: 1-phosphatidyl-1D-myo-inositol 4,5-bisphosphate (1-18:1, 2-16:1) transport, nucleus-cytoplasm | 1-phosphatidyl-1D-myo-inositol 4,5-bisphosphate (1-18:1, 2-16:1) (s_3403) ⇌ 1-phosphatidyl-1D-myo-inositol 4,5-bisphosphate (1-18:1, 2-16:1) (s_3503) | cytoplasm | - | - | -
r_3636: 1-phosphatidyl-1D-myo-inositol 4,5-bisphosphate (1-16:0, 2-18:1) transport, nucleus-cytoplasm | 1-phosphatidyl-1D-myo-inositol 4,5-bisphosphate (1-16:0, 2-18:1) (s_3404) ⇌ 1-phosphatidyl-1D-myo-inositol 4,5-bisphosphate (1-16:0, 2-18:1) (s_3505) | cytoplasm | - | - | -
r_3637: 1-phosphatidyl-1D-myo-inositol 4,5-bisphosphate (1-16:1, 2-18:1) transport, nucleus-cytoplasm | 1-phosphatidyl-1D-myo-inositol 4,5-bisphosphate (1-16:1, 2-18:1) (s_3405) ⇌ 1-phosphatidyl-1D-myo-inositol 4,5-bisphosphate (1-16:1, 2-18:1) (s_3507) | cytoplasm | - | - | -
r_3638: 1-phosphatidyl-1D-myo-inositol 4,5-bisphosphate (1-18:0, 2-18:1) transport, nucleus-cytoplasm | 1-phosphatidyl-1D-myo-inositol 4,5-bisphosphate (1-18:0, 2-18:1) (s_3406) ⇌ 1-phosphatidyl-1D-myo-inositol 4,5-bisphosphate (1-18:0, 2-18:1) (s_3509) | cytoplasm | - | - | -
r_3639: 1-phosphatidyl-1D-myo-inositol 4,5-bisphosphate (1-18:1, 2-18:1) transport, nucleus-cytoplasm | 1-phosphatidyl-1D-myo-inositol 4,5-bisphosphate (1-18:1, 2-18:1) (s_3407) ⇌ 1-phosphatidyl-1D-myo-inositol 4,5-bisphosphate (1-18:1, 2-18:1) (s_3511) | cytoplasm | - | - | -
r_3640: diglyceride (1-16:0, 2-16:1) transport, nucleus-cytoplasm | diglyceride (1-16:0, 2-16:1) (s_3513) ⇌ diglyceride (1-16:0, 2-16:1) (s_3497) | cytoplasm | - | - | -
r_3641: diglyceride (1-16:1, 2-16:1) transport, nucleus-cytoplasm | diglyceride (1-16:1, 2-16:1) (s_3514) ⇌ diglyceride (1-16:1, 2-16:1) (s_3500) | cytoplasm | - | - | -
r_3642: diglyceride (1-18:0, 2-16:1) transport, nucleus-cytoplasm | diglyceride (1-18:0, 2-16:1) (s_3515) ⇌ diglyceride (1-18:0, 2-16:1) (s_3502) | cytoplasm | - | - | -
r_3643: diglyceride (1-18:1, 2-16:1) transport, nucleus-cytoplasm | diglyceride (1-18:1, 2-16:1) (s_3516) ⇌ diglyceride (1-18:1, 2-16:1) (s_3504) | cytoplasm | - | - | -
r_3644: diglyceride (1-16:0, 2-18:1) transport, nucleus-cytoplasm | diglyceride (1-16:0, 2-18:1) (s_3517) ⇌ diglyceride (1-16:0, 2-18:1) (s_3506) | cytoplasm | - | - | -
r_3645: diglyceride (1-16:1, 2-18:1) transport, nucleus-cytoplasm | diglyceride (1-16:1, 2-18:1) (s_3518) ⇌ diglyceride (1-16:1, 2-18:1) (s_3508) | cytoplasm | - | - | -
r_3646: diglyceride (1-18:0, 2-18:1) transport, nucleus-cytoplasm | diglyceride (1-18:0, 2-18:1) (s_3519) ⇌ diglyceride (1-18:0, 2-18:1) (s_3510) | cytoplasm | - | - | -
r_3647: diglyceride (1-18:1, 2-18:1) transport, nucleus-cytoplasm | diglyceride (1-18:1, 2-18:1) (s_3520) ⇌ diglyceride (1-18:1, 2-18:1) (s_3512) | cytoplasm | - | - | -
r_4603: ADP-ribose transport | ADP-ribose (s_3761) ⇌ ADP-ribose (s_0402) | cytoplasm | - | - | -
r_4610: UDP transport | UDP (s_1538) ⇌ UDP (s_1540) | cytoplasm | - | - | -
r_4612: TRX1 disulphide transport | TRX1 disulphide (s_1620) ⇌ TRX1 disulphide (s_1622) | cytoplasm | - | - | -
r_4614: (R)-acetoin transport | (R)-acetoin (s_0020) + H+ (s_0794) ⇌ H+ (s_0800) + (R)-acetoin (s_3751) | cytoplasm | - | - | -
r_4617: S-adenosyl-L-methionine transport | S-adenosyl-L-methionine (s_1416) ⇌ S-adenosyl-L-methionine (s_3818) | cytoplasm | - | - | -
r_4746: polyphosphate transport, c-n | H+ (s_0794) + polyphosphate (s_4018) ⇌ H+ (s_0800) + polyphosphate (s_4292) | cytoplasm | - | - | -